bin_023 (David-Lee86/min-com-choc): reactive oxygen species degradation
Organism: an organism or community that the file does not name
4 reactions and 10 genes.

reaction | equation | compartment | EC | gene rule | PMID
RXN-12540: Fenton reaction | hydrogen peroxide + Fe2+ => hydroxyl radical + OH- + Fe3+ | cytosol | - | - | -
GLUTATHIONE-PEROXIDASE-RXN: Glutathione:hydrogen-peroxide oxidoreductase | 2 glutathione + hydrogen peroxide => glutathione disulfide + 2 H2O | cytosol | - | bin_023_contig16_38537_39088_- | -
CATAL-RXN: hydrogen-peroxide:hydrogen-peroxide oxidoreductase | 2 hydrogen peroxide => 2 H2O + dioxygen | cytosol | - | (bin_023_contig82_5067_5642_-) or (bin_023_contig82_6088_6726_-) or (bin_023_contig96_56743_57525_+) or (bin_023_contig82_4582_4995_-) or (bin_023_contig96_57518_58579_+) or (bin_023_contig82_5741_6097_-) or (bin_023_contig96_58603_58974_+) | -
SUPEROX-DISMUT-RXN: Superoxide:superoxide oxidoreductase | 2 superoxide + 2 H+ => hydrogen peroxide + dioxygen | cytosol | - | (bin_023_contig78_849_1307_+) or (bin_023_contig79_37325_37831_-) | -